One subsystem of Path2Models BMID000000140388, a genome-scale metabolic model of Bacillus amyloliquefaciens XH7: 29 reactions and 53 genes.
The model assigns no subsystems; reactions are grouped by the KEGG pathway of their KEGG reaction, so a group may be only a fragment of its pathway. Arrows are two-way because the pipeline did not curate directions.

reaction | equation | compartment | EC | gene rule | PMID
Succinate:CoA ligase (ADP-forming) | ADP + phosphate + succinyl-CoA(5-) <=> CoA + succinate(2-) + ATP | intracellular | 6.2.1.4, 6.2.1.5 | BAXH7_01852 or BAXH7_01853 | -
Succinate:(acceptor) oxidoreductase | H(+) + succinate(2-) + FAD <=> H(+) + FADH2 + fumarate(2-) | intracellular | 1.3.5.1, 1.3.99.1 | BAXH7_02859 or BAXH7_02860 or BAXH7_02861 | -
(S)-malate hydro-lyase (fumarate-forming) | H2O + fumarate(2-) <=> (S)-malate | intracellular | 4.2.1.2 | BAXH7_03415 | -
(S)-malate:NAD+ oxidoreductase | H(+) + NADH(2-) + oxaloacetate <=> NAD(+) + (S)-malate | intracellular | 1.1.1.299, 1.1.1.37, 1.1.1.38 | BAXH7_02928 | -
succinyl-CoA:malate CoA-transferase | succinyl-CoA(5-) + (S)-malate <=> (S)-malyl-CoA + succinate(2-) | intracellular | 2.8.3.- | BAXH7_01852 or BAXH7_01853 | -
(S)-3-Hydroxybutanoyl-CoA:NAD+ oxidoreductase | H(+) + NADH(2-) + acetoacetyl-CoA(4-) <=> (S)-3-hydroxybutanoyl-CoA(4-) + NAD(+) | intracellular | 1.1.1.157, 1.1.1.211, 1.1.1.35 | BAXH7_03392 or BAXH7_02525 | -
(S)-3-Hydroxybutanoyl-CoA hydro-lyase | H2O + crotonoyl-CoA(4-) <=> (S)-3-hydroxybutanoyl-CoA(4-) | intracellular | 4.2.1.-, 4.2.1.116, 4.2.1.17, 4.2.1.55 | BAXH7_02869 | -
isocitrate hydro-lyase (cis-aconitate-forming) | H2O + cis-aconitate(3-) <=> isocitrate(3-) | intracellular | 4.2.1.3 | BAXH7_01650 | -
Isocitrate:NADP+ oxidoreductase (decarboxylating) | CO(2) + 2-oxoglutarate + NADPH <=> NADP(+) + isocitrate(3-) | intracellular | 1.1.1.42 | BAXH7_02929 | -
3-oxopropanoate:NADP+ oxidoreductase (CoA-malonylating) | H(+) + malonyl-CoA(5-) + NADPH <=> CoA + 3-oxopropanoate + NADP(+) | intracellular | 1.2.1.-, 1.2.1.18, 1.2.1.75 | BAXH7_04109 | -
5,10-methylenetetrahydrofolate:NADP+ oxidoreductase | (6R)-5,10-methylenetetrahydrofolate + NADP(+) <=> (6R)-5,10-methenyltetrahydrofolate + NADPH | intracellular | 1.5.1.5 | BAXH7_02549 | -
5,10-Methenyltetrahydrofolate 5-hydrolase (decyclizing) | H2O + (6R)-5,10-methenyltetrahydrofolate <=> H(+) + 10-formyltetrahydrofolate(2-) | intracellular | 3.5.4.9, 6.3.4.3 | BAXH7_02549 | -
Formate:tetrahydrofolate ligase (ADP-forming) | ATP + formate + (6S)-5,6,7,8-tetrahydrofolate <=> 10-formyltetrahydrofolate(2-) + ADP + phosphate | intracellular | 3.5.4.9, 6.3.4.3 | BAXH7_00223 or BAXH7_00637 or BAXH7_00638 | -
formate:NADP+ oxidoreductase | formate + NADP(+) <=> CO(2) + NADPH | intracellular | 1.2.1.2, 1.2.1.43 | BAXH7_02262 or BAXH7_02732 | -
carbon-monoxide,water:ferredoxin oxidoreductase | CO(2) + reduced ferredoxin <=> oxidized ferredoxin + H2O + carbon monoxide(1+) | intracellular | 1.2.7.4 | BAXH7_04137 | -
pyruvate:ferredoxin 2-oxidoreductase (CoA-acetylating) | H(+) + CO(2) + reduced ferredoxin + acetyl-CoA(4-) <=> CoA + oxidized ferredoxin + pyruvate | intracellular | 1.2.7.-, 1.2.7.1 | BAXH7_00784 or BAXH7_00785 or BAXH7_00786 or BAXH7_00787 or BAXH7_02007 or BAXH7_02008 or BAXH7_02009 or BAXH7_02010 or BAXH7_02515 | -
2-oxoglutarate:ferredoxin oxidoreductase (decarboxylating) | 2 H(+) + CO(2) + 2 reduced ferredoxin + succinyl-CoA(5-) <=> CoA + 2 oxidized ferredoxin + 2-oxoglutarate | intracellular | 1.2.7.3 | BAXH7_00787 or BAXH7_01520 or BAXH7_01521 or BAXH7_02007 or BAXH7_02515 | -
Pyruvate:carbon-dioxide ligase (ADP-forming) | pyruvate + ATP + bicarbonate <=> H(+) + oxaloacetate + ADP + phosphate | intracellular | 6.4.1.1 | BAXH7_01982 | -
acetyl-CoA:oxaloacetate C-acetyltransferase [(pro-S)-carboxymethyl-forming, ADP-phosphorylating] | CoA + citrate + ATP <=> acetyl-CoA(4-) + oxaloacetate + ADP + phosphate | intracellular | 2.3.3.8, 4.1.3.6 | BAXH7_00921 or BAXH7_02523 or BAXH7_02930 | -
Acetate:CoA ligase (AMP-forming) | diphosphate(3-) + AMP + acetyl-CoA(4-) <=> CoA + acetate + ATP | intracellular | 6.2.1.1 | BAXH7_02962 or BAXH7_02990 | -
ATP:acetate phosphotransferase | acetyl phosphate(2-) + ADP <=> acetate + ATP | intracellular | 2.7.2.1, 2.7.2.15 | BAXH7_02953 | -
Acetyl-CoA:acetyl-CoA C-acetyltransferase | CoA + acetoacetyl-CoA(4-) <=> 2 acetyl-CoA(4-) | intracellular | 2.3.1.16, 2.3.1.9 | BAXH7_01016 or BAXH7_02526 | -
acetyl-CoA:phosphate acetyltransferase | CoA + acetyl phosphate(2-) <=> acetyl-CoA(4-) + phosphate | intracellular | 2.3.1.8 | BAXH7_03902 | -
Acetyl-CoA:carbon-dioxide ligase (ADP-forming) | H(+) + malonyl-CoA(5-) + ADP + phosphate <=> acetyl-CoA(4-) + ATP + bicarbonate | intracellular | 6.4.1.2 | BAXH7_01598 or BAXH7_01599 or BAXH7_02553 or BAXH7_02554 or BAXH7_02936 or BAXH7_02937 | -
Propanoyl-CoA:carbon-dioxide ligase (ADP-forming) | H(+) + (S)-methylmalonyl-CoA(5-) + ADP + phosphate <=> ATP + bicarbonate + propionyl-CoA(4-) | intracellular | 6.4.1.3 | BAXH7_02503 | -
phosphate:oxaloacetate carboxy-lyase (adding phosphate;phosphoenolpyruvate-forming) | H(+) + oxaloacetate + phosphate <=> CO(2) + H2O + phosphoenolpyruvate | intracellular | 4.1.1.31 | BAXH7_03068 | -
ATP:pyruvate,water phosphotransferase | H2O + pyruvate + ATP <=> 2 H(+) + AMP + phosphoenolpyruvate + phosphate | intracellular | 2.7.9.2 | BAXH7_01697 or BAXH7_03640 or BAXH7_02934 | -
citrate hydro-lyase (cis-aconitate-forming) | H2O + cis-aconitate(3-) <=> citrate | intracellular | 4.2.1.3, 4.2.1.4 | BAXH7_01650 | -
Methylmalonyl-CoA epimerase | (R)-methylmalonyl-CoA(5-) <=> (S)-methylmalonyl-CoA(5-) | intracellular | 5.1.99.1 | BAXH7_02504 | -

Subsystem: Carbon fixation pathways in prokaryotes